chlorogenic acid biosynthesis I in an organism or community that the file does not name
Subsystem of Fischerella-sp-NIES-3754 (paromita98/RECONSTRUCTION-OF-GENOME-SCALE-METABOLIC-MODEL), a genome-scale metabolic model of an organism or community that the file does not name. It holds 6 reactions.

1. 4-Coumarate:CoA ligase (AMP-forming) (rxn01182_c0), EC 6.2.1.12
   ATP + CoA + 4-Coumarate => PPi + H+ + AMP + 4-Coumaroyl-CoA  (cytosol)

2. Caffeate:CoA ligase (AMP-forming) (rxn01427_c0), EC 6.2.1.12
   ATP + CoA + Caffeate => PPi + H+ + AMP + Caffeoyl-CoA  (cytosol)

3. Ferulate:CoA ligase (AMP-forming) (rxn01571_c0), EC 6.2.1.12
   ATP + CoA + Ferulate => PPi + H+ + AMP + Feruloyl-CoA  (cytosol)

4. Sinapate:CoA ligase (AMP-forming) (rxn01590_c0), EC 6.2.1.12
   ATP + CoA + Sinapate => PPi + H+ + AMP + Sinapoyl-CoA  (cytosol)

5. trans-Cinnamate:CoA ligase (AMP-forming) (rxn01613_c0), EC 6.2.1.12
   ATP + CoA + (E)-Cinnamate => PPi + H+ + AMP + Cinnamoyl-CoA  (cytosol)

6. 4-coumarate:CoA ligase (AMP-forming) (rxn04437_c0), EC 6.2.1.12
   ATP + CoA + 5-Hydroxyferulate => PPi + AMP + 5-Hydroxyferuloyl-CoA  (cytosol)